Pathway: Fatty acid metabolism - Blautia pseudococcoides
KEGG pathway byl01212
Organism: Blautia pseudococcoides (Prokaryotes > Bacteria > Clostridia > Blautia)
The steps and any description are KEGG's general ones. This genome's genes are matched to them by orthology.
Class: Pathway map

Fatty acid biosynthesis, elongation (module M00083, complete in this genome):
1. Acetyl-[acyl-carrier protein] + Malonyl-[acyl-carrier protein] => Acetoacetyl-[acp]. Acetyl-[acyl-carrier protein] + Malonyl-[acyl-carrier protein] <=> Acetoacetyl-[acp] + CO2 + Acyl-carrier protein (R04355, EC 2.3.1.179). Catalysed by 3-oxoacyl-[acyl-carrier-protein] synthase II: A4V09_03525.
2. Acetoacetyl-[acp] => (3R)-3-Hydroxybutanoyl-[acyl-carrier protein]. (3R)-3-Hydroxybutanoyl-[acyl-carrier protein] + NADP+ <=> Acetoacetyl-[acp] + NADPH + H+ (R04533, EC 1.1.1.100). Catalysed by 3-oxoacyl-[acyl-carrier protein] reductase: A4V09_03520.
3. (3R)-3-Hydroxybutanoyl-[acyl-carrier protein] => But-2-enoyl-[acyl-carrier protein]. (3R)-3-Hydroxybutanoyl-[acyl-carrier protein] <=> But-2-enoyl-[acyl-carrier protein] + H2O (R04428, EC 4.2.1.59). Catalysed by 3-hydroxyacyl-[acyl-carrier-protein] dehydratase: A4V09_03535.
4. But-2-enoyl-[acyl-carrier protein] => Butyryl-[acp]. Butyryl-[acp] + NAD+ <=> But-2-enoyl-[acyl-carrier protein] + NADH + H+ (R04429, EC 1.3.1.9). Catalysed by enoyl-[acyl-carrier protein] reductase / trans-2-enoyl-CoA reductase (NAD+): A4V09_11595.
5. Butyryl-[acp] + Malonyl-[acyl-carrier protein] => 3-Oxohexanoyl-[acp]. Butyryl-[acp] + Malonyl-[acyl-carrier protein] <=> 3-Oxohexanoyl-[acp] + CO2 + Acyl-carrier protein (R04952, EC 2.3.1.179). Catalysed by 3-oxoacyl-[acyl-carrier-protein] synthase II: A4V09_03525.
6. 3-Oxohexanoyl-[acp] => (3R)-3-Hydroxyhexanoyl-[acyl-carrier protein]. (3R)-3-Hydroxyhexanoyl-[acyl-carrier protein] + NADP+ <=> 3-Oxohexanoyl-[acp] + NADPH + H+ (R04953, EC 1.1.1.100). Catalysed by 3-oxoacyl-[acyl-carrier protein] reductase: A4V09_03520.
7. (3R)-3-Hydroxyhexanoyl-[acyl-carrier protein] => trans-Hex-2-enoyl-[acp]. (3R)-3-Hydroxyhexanoyl-[acyl-carrier protein] <=> trans-Hex-2-enoyl-[acp] + H2O (R04954, EC 4.2.1.59). Catalysed by 3-hydroxyacyl-[acyl-carrier-protein] dehydratase: A4V09_03535.
8. trans-Hex-2-enoyl-[acp] => Hexanoyl-[acp]. Hexanoyl-[acp] + NAD+ <=> trans-Hex-2-enoyl-[acp] + NADH + H+ (R04955, EC 1.3.1.9). Catalysed by enoyl-[acyl-carrier protein] reductase / trans-2-enoyl-CoA reductase (NAD+): A4V09_11595.
9. Hexanoyl-[acp] + Malonyl-[acyl-carrier protein] => 3-Oxooctanoyl-[acp]. Hexanoyl-[acp] + Malonyl-[acyl-carrier protein] <=> 3-Oxooctanoyl-[acp] + CO2 + Acyl-carrier protein (R04957, EC 2.3.1.179). Catalysed by 3-oxoacyl-[acyl-carrier-protein] synthase II: A4V09_03525.
10. 3-Oxooctanoyl-[acp] => (3R)-3-Hydroxyoctanoyl-[acyl-carrier protein]. (3R)-3-Hydroxyoctanoyl-[acyl-carrier protein] + NADP+ <=> 3-Oxooctanoyl-[acp] + NADPH + H+ (R04536, EC 1.1.1.100). Catalysed by 3-oxoacyl-[acyl-carrier protein] reductase: A4V09_03520.
11. (3R)-3-Hydroxyoctanoyl-[acyl-carrier protein] => trans-Oct-2-enoyl-[acp]. (3R)-3-Hydroxyoctanoyl-[acyl-carrier protein] <=> trans-Oct-2-enoyl-[acp] + H2O (R04537, EC 4.2.1.59). Catalysed by 3-hydroxyacyl-[acyl-carrier-protein] dehydratase: A4V09_03535.
12. trans-Oct-2-enoyl-[acp] => Octanoyl-[acp]. Octanoyl-[acp] + NAD+ <=> trans-Oct-2-enoyl-[acp] + NADH + H+ (R04958, EC 1.3.1.9). Catalysed by enoyl-[acyl-carrier protein] reductase / trans-2-enoyl-CoA reductase (NAD+): A4V09_11595.
13. Octanoyl-[acp] + Malonyl-[acyl-carrier protein] => 3-Oxodecanoyl-[acp]. Octanoyl-[acp] + Malonyl-[acyl-carrier protein] <=> 3-Oxodecanoyl-[acp] + CO2 + Acyl-carrier protein (R04960, EC 2.3.1.179). Catalysed by 3-oxoacyl-[acyl-carrier-protein] synthase II: A4V09_03525.
14. 3-Oxodecanoyl-[acp] => (3R)-3-Hydroxydecanoyl-[acyl-carrier protein]. (3R)-3-Hydroxydecanoyl-[acyl-carrier protein] + NADP+ <=> 3-Oxodecanoyl-[acp] + NADPH (R04534, EC 1.1.1.100). Catalysed by 3-oxoacyl-[acyl-carrier protein] reductase: A4V09_03520.
15. (3R)-3-Hydroxydecanoyl-[acyl-carrier protein] => trans-Dec-2-enoyl-[acp]. (3R)-3-Hydroxydecanoyl-[acyl-carrier protein] <=> trans-Dec-2-enoyl-[acp] + H2O (R04535, EC 4.2.1.59). Catalysed by 3-hydroxyacyl-[acyl-carrier-protein] dehydratase: A4V09_03535.
16. trans-Dec-2-enoyl-[acp] => Decanoyl-[acp]. Decanoyl-[acp] + NAD+ <=> trans-Dec-2-enoyl-[acp] + NADH + H+ (R04961, EC 1.3.1.9). Catalysed by enoyl-[acyl-carrier protein] reductase / trans-2-enoyl-CoA reductase (NAD+): A4V09_11595.
17. Decanoyl-[acp] + Malonyl-[acyl-carrier protein] => 3-Oxododecanoyl-[acp]. Decanoyl-[acp] + Malonyl-[acyl-carrier protein] <=> 3-Oxododecanoyl-[acp] + CO2 + Acyl-carrier protein (R04963, EC 2.3.1.179). Catalysed by 3-oxoacyl-[acyl-carrier-protein] synthase II: A4V09_03525.
18. 3-Oxododecanoyl-[acp] => (3R)-3-Hydroxydodecanoyl-[acyl-carrier protein]. (3R)-3-Hydroxydodecanoyl-[acyl-carrier protein] + NADP+ <=> 3-Oxododecanoyl-[acp] + NADPH + H+ (R04964, EC 1.1.1.100). Catalysed by 3-oxoacyl-[acyl-carrier protein] reductase: A4V09_03520.
19. (3R)-3-Hydroxydodecanoyl-[acyl-carrier protein] => trans-Dodec-2-enoyl-[acp]. (3R)-3-Hydroxydodecanoyl-[acyl-carrier protein] <=> trans-Dodec-2-enoyl-[acp] + H2O (R04965, EC 4.2.1.59). Catalysed by 3-hydroxyacyl-[acyl-carrier-protein] dehydratase: A4V09_03535.
20. trans-Dodec-2-enoyl-[acp] => Dodecanoyl-[acyl-carrier protein]. Dodecanoyl-[acyl-carrier protein] + NAD+ <=> trans-Dodec-2-enoyl-[acp] + NADH + H+ (R04724, EC 1.3.1.9). Catalysed by enoyl-[acyl-carrier protein] reductase / trans-2-enoyl-CoA reductase (NAD+): A4V09_11595.
21. Dodecanoyl-[acyl-carrier protein] + Malonyl-[acyl-carrier protein] => 3-Oxotetradecanoyl-[acp]. Dodecanoyl-[acyl-carrier protein] + Malonyl-[acyl-carrier protein] <=> 3-Oxotetradecanoyl-[acp] + CO2 + Acyl-carrier protein (R04726, EC 2.3.1.179). Catalysed by 3-oxoacyl-[acyl-carrier-protein] synthase II: A4V09_03525.
22. 3-Oxotetradecanoyl-[acp] => (3R)-3-Hydroxytetradecanoyl-[acyl-carrier protein]. (3R)-3-Hydroxytetradecanoyl-[acyl-carrier protein] + NADP+ <=> 3-Oxotetradecanoyl-[acp] + NADPH + H+ (R04566, EC 1.1.1.100). Catalysed by 3-oxoacyl-[acyl-carrier protein] reductase: A4V09_03520.
23. (3R)-3-Hydroxytetradecanoyl-[acyl-carrier protein] => trans-Tetradec-2-enoyl-[acp]. (3R)-3-Hydroxytetradecanoyl-[acyl-carrier protein] <=> trans-Tetradec-2-enoyl-[acp] + H2O (R04568, EC 4.2.1.59). Catalysed by 3-hydroxyacyl-[acyl-carrier-protein] dehydratase: A4V09_03535.
24. trans-Tetradec-2-enoyl-[acp] => Tetradecanoyl-[acp]. Tetradecanoyl-[acp] + NAD+ <=> trans-Tetradec-2-enoyl-[acp] + NADH + H+ (R04966, EC 1.3.1.9). Catalysed by enoyl-[acyl-carrier protein] reductase / trans-2-enoyl-CoA reductase (NAD+): A4V09_11595.
25. Tetradecanoyl-[acp] + Malonyl-[acyl-carrier protein] => 3-Oxohexadecanoyl-[acp]. Tetradecanoyl-[acp] + Malonyl-[acyl-carrier protein] <=> 3-Oxohexadecanoyl-[acp] + CO2 + Acyl-carrier protein (R04968, EC 2.3.1.179). Catalysed by 3-oxoacyl-[acyl-carrier-protein] synthase II: A4V09_03525.
26. 3-Oxohexadecanoyl-[acp] => (3R)-3-Hydroxypalmitoyl-[acyl-carrier protein]. (3R)-3-Hydroxypalmitoyl-[acyl-carrier protein] + NADP+ <=> 3-Oxohexadecanoyl-[acp] + NADPH + H+ (R04543, EC 1.1.1.100). Catalysed by 3-oxoacyl-[acyl-carrier protein] reductase: A4V09_03520.
27. (3R)-3-Hydroxypalmitoyl-[acyl-carrier protein] => trans-Hexadec-2-enoyl-[acp]. (3R)-3-Hydroxypalmitoyl-[acyl-carrier protein] <=> trans-Hexadec-2-enoyl-[acp] + H2O (R04544, EC 4.2.1.59). Catalysed by 3-hydroxyacyl-[acyl-carrier-protein] dehydratase: A4V09_03535.
28. trans-Hexadec-2-enoyl-[acp] => Hexadecanoyl-[acp]. Hexadecanoyl-[acp] + NAD+ <=> trans-Hexadec-2-enoyl-[acp] + NADH + H+ (R04969, EC 1.3.1.9). Catalysed by enoyl-[acyl-carrier protein] reductase / trans-2-enoyl-CoA reductase (NAD+): A4V09_11595.

Fatty acid biosynthesis, initiation (module M00082, partly present):
1. Acetyl-CoA => Malonyl-CoA. ATP + Acetyl-CoA + HCO3- <=> ADP + Orthophosphate + Malonyl-CoA (R00742, EC 6.4.1.2). Catalysed by acetyl-CoA carboxylase, biotin carboxylase subunit: A4V09_03540; acetyl-CoA carboxylase biotin carboxyl carrier protein: A4V09_03530.
2. Malonyl-CoA => Malonyl-[acyl-carrier protein]. Malonyl-CoA + Acyl-carrier protein <=> CoA + Malonyl-[acyl-carrier protein] (R01626, EC 2.3.1.39). Catalysed by [acyl-carrier-protein] S-malonyltransferase: A4V09_03515.
3. From the substrate of step 1: Acetyl-CoA => Acetyl-[acyl-carrier protein]. Reaction R01624. No gene is listed for this step.
4. Acetyl-[acyl-carrier protein] + Malonyl-[acyl-carrier protein] => Acetoacetyl-[acp]. Reaction R04355 (A4V09_03525), as in step 1 of module M00083.
* Alternative to steps 3-4: Acetyl-CoA + Malonyl-[acyl-carrier protein] => Acetoacetyl-[acp]. Acetyl-CoA + Malonyl-[acyl-carrier protein] <=> Acetoacetyl-[acp] + CoA + CO2 (R10707, EC 2.3.1.180). Catalysed by 3-oxoacyl-[acyl-carrier-protein] synthase III: A4V09_11195, A4V09_11210, A4V09_11225, A4V09_11345, A4V09_11350, A4V09_11540.

Further reactions:
* Hexadecanoic acid => Palmitoyl-CoA. ATP + Hexadecanoic acid + CoA <=> AMP + Palmitoyl-CoA + Diphosphate (R01280, EC 6.2.1.3). Catalysed by long-chain-fatty-acid---CoA ligase: A4V09_13760, A4V09_22250.
* Hexadecanoyl-[acp] => 3-Oxostearoyl-[acp]. Hexadecanoyl-[acp] + Malonyl-[acyl-carrier protein] <=> 3-Oxostearoyl-[acp] + Acyl-carrier protein + CO2 (R07762, EC 2.3.1.179). Catalysed by 3-oxoacyl-[acyl-carrier-protein] synthase II: A4V09_03525.
* 3-Oxostearoyl-[acp] => (3R)-3-Hydroxyoctadecanoyl-[acyl-carrier protein]. 3-Oxostearoyl-[acp] + NADPH + H+ <=> (3R)-3-Hydroxyoctadecanoyl-[acyl-carrier protein] + NADP+ (R07763, EC 1.1.1.100). Catalysed by 3-oxoacyl-[acyl-carrier protein] reductase: A4V09_03520.
* (3R)-3-Hydroxyoctadecanoyl-[acyl-carrier protein] => (2E)-Octadecenoyl-[acp]. (3R)-3-Hydroxyoctadecanoyl-[acyl-carrier protein] <=> (2E)-Octadecenoyl-[acp] + H2O (R07764, EC 2.3.1.-, 4.2.1.-). Catalysed by 3-hydroxyacyl-[acyl-carrier-protein] dehydratase: A4V09_03535.

Modules complete in this genome:
* beta-Oxidation, acyl-CoA synthesis (M00086)
* Fatty acid biosynthesis, elongation (M00083)
